# Histidine metabolism - Enterobacter kobei DSM 13645
KEGG pathway ekb00340
Organism: Enterobacter kobei DSM 13645 (Prokaryotes > Bacteria > Enterobacteria > Enterobacter)
Derived from the reference map by orthology, which does not show that the pathway is active here.
Only part of this genome's gene assignments is listed here.
Class: Metabolism > Amino acid metabolism

[Histidine biosynthesis, PRPP => histidine (module M00026, complete in this genome)]
1) 5-Phospho-alpha-D-ribose 1-diphosphate <=> 1-(5-Phospho-D-ribosyl)-ATP. 1-(5-Phospho-D-ribosyl)-ATP + Diphosphate <=> ATP + 5-Phospho-alpha-D-ribose 1-diphosphate (R01071, EC 2.4.2.17). Catalysed by ATP phosphoribosyltransferase: BFV64_14570.
2) 1-(5-Phospho-D-ribosyl)-ATP => Phosphoribosyl-AMP. 1-(5-Phospho-D-ribosyl)-ATP + H2O <=> Phosphoribosyl-AMP + Diphosphate (R04035, EC 3.6.1.31). Catalysed by phosphoribosyl-AMP cyclohydrolase / phosphoribosyl-ATP pyrophosphohydrolase: BFV64_14605.
3) Phosphoribosyl-AMP => 5-(5-Phospho-D-ribosylaminoformimino)-1-(5-phosphoribosyl)-imidazole-4-carboxamide. Phosphoribosyl-AMP + H2O <=> 5-(5-Phospho-D-ribosylaminoformimino)-1-(5-phosphoribosyl)-imidazole-4-carboxamide (R04037, EC 3.5.4.19). Catalysed by phosphoribosyl-AMP cyclohydrolase / phosphoribosyl-ATP pyrophosphohydrolase: BFV64_14605.
4) 5-(5-Phospho-D-ribosylaminoformimino)-1-(5-phosphoribosyl)-imidazole-4-carboxamide <=> N-(5'-Phospho-D-1'-ribulosylformimino)-5-amino-1-(5''-phospho-D-ribosyl)-4-imidazolecarboxamide (R04640, EC 5.3.1.16). Catalysed by phosphoribosylformimino-5-aminoimidazole carboxamide ribotide isomerase: BFV64_14595.
5) N-(5'-Phospho-D-1'-ribulosylformimino)-5-amino-1-(5''-phospho-D-ribosyl)-4-imidazolecarboxamide => D-erythro-1-(Imidazol-4-yl)glycerol 3-phosphate. N-(5'-Phospho-D-1'-ribulosylformimino)-5-amino-1-(5''-phospho-D-ribosyl)-4-imidazolecarboxamide + L-Glutamine <=> D-erythro-1-(Imidazol-4-yl)glycerol 3-phosphate + 1-(5'-Phosphoribosyl)-5-amino-4-imidazolecarboxamide + L-Glutamate (R04558, EC 4.3.2.10). Catalysed by imidazole glycerol-phosphate synthase subunit HisF: BFV64_14600; imidazole glycerol-phosphate synthase subunit HisH: BFV64_14590.
6) D-erythro-1-(Imidazol-4-yl)glycerol 3-phosphate => 3-(Imidazol-4-yl)-2-oxopropyl phosphate. D-erythro-1-(Imidazol-4-yl)glycerol 3-phosphate <=> 3-(Imidazol-4-yl)-2-oxopropyl phosphate + H2O (R03457, EC 4.2.1.19). Catalysed by imidazoleglycerol-phosphate dehydratase / histidinol-phosphatase: BFV64_14585.
7) 3-(Imidazol-4-yl)-2-oxopropyl phosphate <=> L-Histidinol phosphate. L-Histidinol phosphate + 2-Oxoglutarate <=> 3-(Imidazol-4-yl)-2-oxopropyl phosphate + L-Glutamate (R03243, EC 2.6.1.9). Catalysed by histidinol-phosphate aminotransferase: BFV64_14580.
8) L-Histidinol phosphate => L-Histidinol. L-Histidinol phosphate + H2O <=> L-Histidinol + Orthophosphate (R03013, EC 3.1.3.15). Catalysed by imidazoleglycerol-phosphate dehydratase / histidinol-phosphatase: BFV64_14585.
9) L-Histidinol => L-Histidinal. L-Histidinol + NAD+ <=> L-Histidinal + NADH + H+ (R03012, EC 1.1.1.23). Catalysed by histidinol dehydrogenase: BFV64_14575.
10) L-Histidinal => L-Histidine. L-Histidinal + H2O + NAD+ <=> L-Histidine + NADH + H+ (R01163, EC 1.1.1.23). Catalysed by histidinol dehydrogenase: BFV64_14575.

[Histidine degradation, histidine => N-formiminoglutamate => glutamate (module M00045, complete in this genome)]
1) L-Histidine => Urocanate. L-Histidine <=> Urocanate + Ammonia (R01168, EC 4.3.1.3). Catalysed by histidine ammonia-lyase: BFV64_06510.
2) Urocanate => 4-Imidazolone-5-propanoate. 4-Imidazolone-5-propanoate <=> Urocanate + H2O (R02914, EC 4.2.1.49). Catalysed by urocanate hydratase: BFV64_06505.
3) 4-Imidazolone-5-propanoate => N-Formimino-L-glutamate. 4-Imidazolone-5-propanoate + H2O <=> N-Formimino-L-glutamate (R02288, EC 3.5.2.7). Catalysed by imidazolonepropionase: BFV64_06490.
4) N-Formimino-L-glutamate => N-Formyl-L-glutamate. Reaction R02286.
5) N-Formyl-L-glutamate => L-Glutamate. Reaction R00525.
- Alternative to steps 4-5: N-Formimino-L-glutamate => L-Glutamate. N-Formimino-L-glutamate + H2O <=> L-Glutamate + Formamide (R02285, EC 3.5.3.8). Catalysed by formiminoglutamase: BFV64_06495.

[Further reactions]
- L-Glutamate + L-Cysteine => gamma-L-Glutamyl-L-cysteine. ATP + L-Glutamate + L-Cysteine <=> ADP + Orthophosphate + gamma-L-Glutamyl-L-cysteine (R00894, EC 6.3.2.2). Catalysed by glutamate---cysteine ligase: BFV64_18155.
- Imidazole-4-acetaldehyde => Imidazole-4-acetate. Imidazole-4-acetaldehyde + NAD+ + H2O <=> Imidazole-4-acetate + NADH + H+ (R04065, EC 1.2.1.3). Catalysed by aldehyde dehydrogenase (NAD+): BFV64_02550.

[Modules complete in this genome]
- Histidine biosynthesis, PRPP => histidine (M00026)
- Histidine degradation, histidine => N-formiminoglutamate => glutamate (M00045)
